# Valine, leucine and isoleucine degradation - Nostoc sp. UHCC 0302
KEGG pathway nosz00280
Organism: Nostoc sp. UHCC 0302 (Prokaryotes > Bacteria > Cyanobacteriota > Nostoc)
Projected from a reference pathway through KEGG orthologs, so not all of it need apply to this organism.
Only part of this genome's gene assignments is listed here.
Class: Metabolism > Amino acid metabolism

## Reactions
  Enzyme N6-(dihydrolipoyl)lysine => Enzyme N6-(lipoyl)lysine. Enzyme N6-(dihydrolipoyl)lysine + NAD+ <=> Enzyme N6-(lipoyl)lysine + NADH + H+ (R07618, EC 1.8.1.4). Catalysed by dihydrolipoyl dehydrogenase: lpdA (WKK05_14905).
